Cardiolipin Biosynthesis CL(16:1(9Z)/18:1(11Z)/22:5(7Z,10Z,13Z,16Z,19Z)/22:5(4Z,7Z,10Z,13Z,16Z)) (SMP0093150, PW094171)

Organism: Rattus norvegicus
Category: Metabolite Pathway / Metabolic

Reactions:
1. NADH + Dihydroxyacetone phosphate + Hydrogen Ion => NAD + Glycerol 3-phosphate; enzyme: Glycerol-3-phosphate dehydrogenase [NAD(+)], cytoplasmic (Gpd1l)
2. Palmitoleyl-CoA + Glycerol 3-phosphate => Coenzyme A + LPA(16:1(9Z)/0:0); enzyme: Glycerol-3-phosphate acyltransferase 2, mitochondrial (Gpat2)
3. LPA(16:1(9Z)/0:0) + cis-Vaccenoyl-CoA => Coenzyme A + PA(16:1(9Z)/18:1(11Z)); enzyme: 1-acylglycerol-3-phosphate O-acyltransferase 1
4. Transport: PA(16:1(9Z)/18:1(11Z)) [Mitochondrial Outer Membrane] => PA(16:1(9Z)/18:1(11Z)) [Mitochondrial Inner Membrane]
5. PA(16:1(9Z)/18:1(11Z)) + Cytidine triphosphate => CDP-DG(16:1(9Z)/18:1(11Z)) + Pyrophosphate; enzyme: Phosphatidate cytidylyltransferase (Cds2); EC 2.7.7.41
6. CDP-DG(16:1(9Z)/18:1(11Z)) + Glycerol 3-phosphate => Cytidine monophosphate + PGP(16:1(9Z)/18:1(11Z)); enzyme: CDP-diacylglycerol--glycerol-3-phosphate 3-phosphatidyltransferase (Pgs1); EC 2.7.8.5
7. Water + PGP(16:1(9Z)/18:1(11Z)) => PG(16:1(9Z)/18:1(11Z)) + Phosphate; enzyme: Phosphatidylglycerophosphatase and protein-tyrosine phosphatase 1 (Ptpmt1)
8. PG(16:1(9Z)/18:1(11Z)) + CDP-DG(22:5(7Z,10Z,13Z,16Z,19Z)/22:5(4Z,7Z,10Z,13Z,16Z)) => Cytidine monophosphate + CL(16:1(9Z)/18:1(11Z)/22:5(7Z,10Z,13Z,16Z,19Z)/22:5(4Z,7Z,10Z,13Z,16Z)); enzyme: Cardiolipin synthase (CMP-forming) (Crls1)

Linked pathways:
Glycolysis via Dihydroxyacetone phosphate

Proteins:
Phosphatidate cytidylyltransferase (Cds2, G3V8W2); Phosphatidylglycerophosphatase and protein-tyrosine phosphatase 1 (Ptpmt1, G3V7B6); CDP-diacylglycerol--glycerol-3-phosphate 3-phosphatidyltransferase (Pgs1, D4A5W8); Cardiolipin synthase (CMP-forming) (Crls1, Q5U2V5); Glycerol-3-phosphate dehydrogenase [NAD(+)] (Gpd1l, D3ZAP9); Glycerol-3-phosphate acyltransferase 2, mitochondrial (Gpat2, D3ZI76); 1-acylglycerol-3-phosphate O-acyltransferase 1

Metabolites:
CDP-DG(16:1(9Z)/18:1(11Z)); CDP-DG(22:5(7Z,10Z,13Z,16Z,19Z)/22:5(4Z,7Z,10Z,13Z,16Z)); CL(16:1(9Z)/18:1(11Z)/22:5(7Z,10Z,13Z,16Z,19Z)/22:5(4Z,7Z,10Z,13Z,16Z)); Coenzyme A; Cytidine monophosphate; Cytidine triphosphate; Dihydroxyacetone phosphate; Glycerol 3-phosphate; Hydrogen Ion; LPA(16:1(9Z)/0:0); NAD; NADH; PA(16:1(9Z)/18:1(11Z)); PG(16:1(9Z)/18:1(11Z)); PGP(16:1(9Z)/18:1(11Z)); Palmitoleyl-CoA; Phosphate; Pyrophosphate; Water; cis-Vaccenoyl-CoA

Description:
Cardiolipin (CL) is an important component of the inner mitochondrial membrane where it constitutes about 20% of the total lipid composition. It is essential for the optimal function of numerous enzymes that are involved in mitochondrial energy metabolism (Wikipedia). Cardiolipin biosynthesis occurs mainly in the mitochondria, but there also exists an alternative synthesis route for CDP-diacylglycerol that takes place in the endoplasmic reticulum. This second route may supplement this pathway. All membrane-localized enzymes are coloured dark green in the image. First, dihydroxyacetone phosphate (or glycerone phosphate) from glycolysis is used by the cytosolic enzyme glycerol-3-phosphate dehydrogenase [NAD(+)] to synthesize sn-glycerol 3-phosphate. Second, the mitochondrial outer membrane enzyme glycerol-3-phosphate acyltransferase esterifies an acyl-group to the sn-1 position of sn-glycerol 3-phosphate to form 1-acyl-sn-glycerol 3-phosphate (lysophosphatidic acid or LPA). Third, the enzyme 1-acyl-sn-glycerol-3-phosphate acyltransferase converts LPA into phosphatidic acid (PA or 1,2-diacyl-sn-glycerol 3-phosphate) by esterifying an acyl-group to the sn-2 position of the glycerol backbone. PA is then transferred to the inner mitochondrial membrane to continue cardiolipin synthesis. Fourth, magnesium-dependent phosphatidate cytidylyltransferase catalyzes the conversion of PA into CDP-diacylglycerol. Fifth, CDP-diacylglycerol--glycerol-3-phosphate 3-phosphatidyltransferase synthesizes phosphatidylglycerophosphate (PGP). Sixth, phosphatidylglycerophosphatase and protein-tyrosine phosphatase dephosphorylates PGP to form phosphatidylglycerol (PG). Last, cardiolipin synthase catalyzes the synthesis of cardiolipin by transferring a phosphatidyl group from a second CDP-diacylglycerol to PG. It requires a divalent metal cation cofactor.

References:
PMID 15057822, PMID 22673903, PMID 15489334, PMID 15632090